One subsystem of EMBL GEMs Clostridium cocleatum DSM 1551, a genome-scale metabolic model of Clostridium cocleatum DSM 1551: 6 reactions and 8 genes.
The model file names no subsystems; reactions are grouped by the subsystem or pathway that their identifiers have in BiGG, VMH, KEGG or MetaCyc, so a group may be only a fragment of its pathway.

reaction | equation | compartment | EC | gene rule | PMID
Glycerate kinase | ATP + (R)-Glycerate -> D-Glycerate 2-phosphate + ADP + H+ | cytosol | 2.7.1.31 | BMW96_RS02430 | -
Phosphoglycerate dehydrogenase | 3-Phospho-D-glycerate + NAD+ -> 3-Phosphohydroxypyruvate + H+ + NADH | cytosol | 1.1.1.95 | BMW96_RS13630 | -
Phosphoserine transaminase | 3-Phosphohydroxypyruvate + L-Glutamate -> 2-Oxoglutarate + O-Phospho-L-serine | cytosol | 2.6.1.52 | serC | -
Phosphoserine phosphatase (L-serine) | H2O + O-Phospho-L-serine -> Phosphate + L-Serine | cytosol | 3.1.3.3 | BMW96_RS00215 or BMW96_RS08690 | -
Glycine hydroxymethyltransferase, reversible | L-Serine + 5,6,7,8-Tetrahydrofolate <-> Glycine + H2O + 5,10-Methylenetetrahydrofolate | cytosol | 2.1.2.1 | BMW96_RS07540 | -
L-serine deaminase | L-Serine -> Ammonium + Pyruvate | cytosol | 4.3.1.19 | ilvA or BMW96_RS07955 | -

Subsystem: Glycine and Serine Metabolism